Tetrahydrobiopterin metabolism in Bacillus infantis NRRL B-14911
Subsystem of AGORA 1.03 Bacillus infantis NRRL B-14911, a genome-scale metabolic model of Bacillus infantis NRRL B-14911. It holds 3 reactions and 6 genes.

reaction | equation | compartment | EC | gene rule | PMID
6, 7-Dihydropteridine Reductase | 6,7-dihydrobiopterin + proton + Nicotinamide adenine dinucleotide - reduced => Nicotinamide adenine dinucleotide + 5,6,7,8-tetrahydrobiopterin | cytosol | 1.5.1.34 | g.210869.CDS.200 or g.210869.CDS.708 or g.210869.CDS.947 | -
GTP Cyclohydrolase I | GTP + Water => 7,8-dihydroneopterin 3-triphosphate(4-) + Formate + proton | cytosol | 3.5.4.16 | g.210869.CDS.3613 or (g.210869.CDS.538 or g.210869.CDS.2637) | -
NADPH:6, 7-Dihydropteridine Oxidoreductase Ec:1.5.1.34 | 6,7-dihydrobiopterin + proton + Nicotinamide adenine dinucleotide phosphate - reduced => Nicotinamide adenine dinucleotide phosphate + 5,6,7,8-tetrahydrobiopterin | cytosol | - | g.210869.CDS.708 or g.210869.CDS.947 or g.210869.CDS.200 | -

Genes: g.210869.CDS.200, g.210869.CDS.708, g.210869.CDS.947, g.210869.CDS.3613, g.210869.CDS.538, g.210869.CDS.2637